Dioxin degradation in Helicobacter pylori (strain 35A)
Subsystem of Path2Models BMID000000142135, a genome-scale metabolic model of Helicobacter pylori (strain 35A). It holds 1 reaction and 1 gene.
The model assigns no subsystems; reactions are grouped by the KEGG pathway of their KEGG reaction, so a group may be only a fragment of its pathway. Arrows are two-way because the pipeline did not curate directions.

1. R03966 (MNXR59574_i), EC 5.3.2.-, 5.3.2.6
   (3E)-2-oxohex-3-enedioate ⇌ (3E)-2-oxohex-3-enedioate  (intracellular)
   Genes: HMPREF4655_21157